# Biosynthesis of amino acids - Corynebacterium callunae
KEGG pathway ccn01230
Organism: Corynebacterium callunae (Prokaryotes > Bacteria > Actinomycetota > Corynebacterium)
Projected from a reference pathway through KEGG orthologs, so not all of it need apply to this organism.
Class: Pathway map

[Valine/isoleucine biosynthesis, pyruvate => valine / 2-oxobutanoate => isoleucine (module M00019, complete in this genome)]
1) Pyruvate => (S)-2-Acetolactate. (S)-2-Acetolactate + CO2 <=> 2 Pyruvate (R00226, EC 2.2.1.6). Catalysed by acetolactate synthase I/II/III large subunit: H924_05895; acetolactate synthase I/III small subunit: ilvH (H924_05900).
2) (S)-2-Acetolactate <=> 3-Hydroxy-3-methyl-2-oxobutanoic acid (R05071, EC 1.1.1.86). Catalysed by ketol-acid reductoisomerase: H924_05905.
3) 3-Hydroxy-3-methyl-2-oxobutanoic acid => (R)-2,3-Dihydroxy-3-methylbutanoate. (R)-2,3-Dihydroxy-3-methylbutanoate + NADP+ <=> 3-Hydroxy-3-methyl-2-oxobutanoic acid + NADPH + H+ (R04440, EC 1.1.1.86). Catalysed by ketol-acid reductoisomerase: H924_05905.
Alternative to steps 2-3: (S)-2-Acetolactate => (R)-2,3-Dihydroxy-3-methylbutanoate. (R)-2,3-Dihydroxy-3-methylbutanoate + NADP+ <=> (S)-2-Acetolactate + NADPH + H+ (R04439, EC 1.1.1.86). Catalysed by ketol-acid reductoisomerase: H924_05905.
4) (R)-2,3-Dihydroxy-3-methylbutanoate => 3-Methyl-2-oxobutanoic acid. (R)-2,3-Dihydroxy-3-methylbutanoate <=> 3-Methyl-2-oxobutanoic acid + H2O (R04441, EC 4.2.1.9). Catalysed by dihydroxy-acid dehydratase: H924_05880, H924_10710.
5) 3-Methyl-2-oxobutanoic acid <=> L-Valine. L-Valine + 2-Oxoglutarate <=> 3-Methyl-2-oxobutanoic acid + L-Glutamate (R01214, EC 2.6.1.42). Catalysed by branched-chain amino acid aminotransferase: H924_09285.
6) New starting compound: 2-Oxobutanoate => (S)-2-Aceto-2-hydroxybutanoate. Pyruvate + 2-Oxobutanoate <=> (S)-2-Aceto-2-hydroxybutanoate + CO2 (R08648, EC 2.2.1.6). Catalysed by acetolactate synthase I/II/III large subunit: H924_05895; acetolactate synthase I/III small subunit: ilvH.
7) (S)-2-Aceto-2-hydroxybutanoate <=> (R)-3-Hydroxy-3-methyl-2-oxopentanoate (R05069, EC 1.1.1.86). Catalysed by ketol-acid reductoisomerase: H924_05905.
8) (R)-3-Hydroxy-3-methyl-2-oxopentanoate => (R)-2,3-Dihydroxy-3-methylpentanoate. (R)-2,3-Dihydroxy-3-methylpentanoate + NADP+ <=> (R)-3-Hydroxy-3-methyl-2-oxopentanoate + NADPH + H+ (R05068, EC 1.1.1.86). Catalysed by ketol-acid reductoisomerase: H924_05905.
9) (R)-2,3-Dihydroxy-3-methylpentanoate => (S)-3-Methyl-2-oxopentanoic acid. (R)-2,3-Dihydroxy-3-methylpentanoate <=> (S)-3-Methyl-2-oxopentanoic acid + H2O (R05070, EC 4.2.1.9). Catalysed by dihydroxy-acid dehydratase: H924_05880, H924_10710.
10) (S)-3-Methyl-2-oxopentanoic acid <=> L-Isoleucine. L-Isoleucine + 2-Oxoglutarate <=> (S)-3-Methyl-2-oxopentanoic acid + L-Glutamate (R02199, EC 2.6.1.42). Catalysed by branched-chain amino acid aminotransferase: H924_09285.

[Lysine biosynthesis, succinyl-DAP pathway, aspartate => lysine (module M00016, complete in this genome)]
1) L-Aspartate => 4-Phospho-L-aspartate. ATP + L-Aspartate <=> ADP + 4-Phospho-L-aspartate (R00480, EC 2.7.2.4). Catalysed by aspartate kinase: H924_01105.
2) 4-Phospho-L-aspartate => L-Aspartate 4-semialdehyde. L-Aspartate 4-semialdehyde + Orthophosphate + NADP+ <=> 4-Phospho-L-aspartate + NADPH + H+ (R02291, EC 1.2.1.11). Catalysed by aspartate-semialdehyde dehydrogenase: H924_01110.
3) L-Aspartate 4-semialdehyde => (2S,4S)-4-Hydroxy-2,3,4,5-tetrahydrodipicolinate. L-Aspartate 4-semialdehyde + Pyruvate <=> (2S,4S)-4-Hydroxy-2,3,4,5-tetrahydrodipicolinate + H2O (R10147, EC 4.3.3.7). Catalysed by 4-hydroxy-tetrahydrodipicolinate synthase: H924_08275, H924_11140.
4) (2S,4S)-4-Hydroxy-2,3,4,5-tetrahydrodipicolinate => 2,3,4,5-Tetrahydrodipicolinate. 2,3,4,5-Tetrahydrodipicolinate + NAD+ + H2O <=> (2S,4S)-4-Hydroxy-2,3,4,5-tetrahydrodipicolinate + NADH + H+ (R04198, EC 1.17.1.8). Catalysed by 4-hydroxy-tetrahydrodipicolinate reductase: H924_08285. Alternatively: 2,3,4,5-Tetrahydrodipicolinate + NADP+ + H2O <=> (2S,4S)-4-Hydroxy-2,3,4,5-tetrahydrodipicolinate + NADPH + H+ (R04199, EC 1.17.1.8). Catalysed by 4-hydroxy-tetrahydrodipicolinate reductase: H924_08285.
5) 2,3,4,5-Tetrahydrodipicolinate => N-Succinyl-2-L-amino-6-oxoheptanedioate. Succinyl-CoA + 2,3,4,5-Tetrahydrodipicolinate + H2O <=> CoA + N-Succinyl-2-L-amino-6-oxoheptanedioate (R04365, EC 2.3.1.117). Catalysed by 2,3,4,5-tetrahydropyridine-2,6-dicarboxylate N-succinyltransferase: H924_05210, H924_05220.
6) N-Succinyl-2-L-amino-6-oxoheptanedioate => N-Succinyl-LL-2,6-diaminoheptanedioate. N-Succinyl-LL-2,6-diaminoheptanedioate + 2-Oxoglutarate <=> N-Succinyl-2-L-amino-6-oxoheptanedioate + L-Glutamate (R04475, EC 2.6.1.17). Catalysed by acetylornithine/N-succinyldiaminopimelate aminotransferase: argD (H924_06455); N-succinyldiaminopimelate aminotransferase: H924_03915.
7) N-Succinyl-LL-2,6-diaminoheptanedioate => LL-2,6-Diaminoheptanedioate. N-Succinyl-LL-2,6-diaminoheptanedioate + H2O <=> Succinate + LL-2,6-Diaminoheptanedioate (R02734, EC 3.5.1.18). Catalysed by succinyl-diaminopimelate desuccinylase: H924_05225.
8) LL-2,6-Diaminoheptanedioate <=> meso-2,6-Diaminoheptanedioate (R02735, EC 5.1.1.7). Catalysed by diaminopimelate epimerase: dapF (H924_08150).
9) meso-2,6-Diaminoheptanedioate => L-Lysine. meso-2,6-Diaminoheptanedioate <=> L-Lysine + CO2 (R00451, EC 4.1.1.20). Catalysed by diaminopimelate decarboxylase: H924_00285, H924_05525.

[Methionine biosynthesis, aspartate => homoserine => methionine (module M00017, complete in this genome)]
1) L-Aspartate => 4-Phospho-L-aspartate. Reaction R00480 (H924_01105), as in step 1 of module M00016.
2) 4-Phospho-L-aspartate => L-Aspartate 4-semialdehyde. Reaction R02291 (H924_01110), as in step 2 of module M00016.
3) L-Aspartate 4-semialdehyde => L-Homoserine. L-Homoserine + NAD+ <=> L-Aspartate 4-semialdehyde + NADH + H+ (R01773, EC 1.1.1.3). Catalysed by homoserine dehydrogenase: H924_05550. Alternatively: L-Homoserine + NADP+ <=> L-Aspartate 4-semialdehyde + NADPH + H+ (R01775, EC 1.1.1.3). Catalysed by homoserine dehydrogenase: H924_05550.
4) L-Homoserine => O-Succinyl-L-homoserine. Succinyl-CoA + L-Homoserine <=> CoA + O-Succinyl-L-homoserine (R01777, EC 2.3.1.46). Catalysed by homoserine O-acetyltransferase/O-succinyltransferase: metX (H924_03045), H924_06210.
5) O-Succinyl-L-homoserine => L-Cystathionine. O-Succinyl-L-homoserine + L-Cysteine <=> L-Cystathionine + Succinate (R03260, EC 2.5.1.48). Catalysed by cystathionine gamma-synthase: H924_10275.
6) From the product of step 3: L-Homoserine => O-Phospho-L-homoserine. ATP + L-Homoserine <=> ADP + O-Phospho-L-homoserine (R01771, EC 2.7.1.39). Catalysed by homoserine kinase: H924_05555.
7) O-Phospho-L-homoserine => L-Cystathionine. Reaction R13363. No gene is listed for this step.
8) L-Cystathionine => L-Homocysteine. L-Cystathionine + H2O <=> L-Homocysteine + Ammonia + Pyruvate (R01286, EC 4.4.1.13). Catalysed by cysteine-S-conjugate beta-lyase: H924_09730.
9) L-Homocysteine => L-Methionine. 5-Methyltetrahydrofolate + L-Homocysteine <=> Tetrahydrofolate + L-Methionine (R00946, EC 2.1.1.13). Catalysed by 5-methyltetrahydrofolate--homocysteine methyltransferase: H924_06925. Alternatively: 5-Methyltetrahydropteroyltri-L-glutamate + L-Homocysteine <=> Tetrahydropteroyltri-L-glutamate + L-Methionine (R04405, EC 2.1.1.14). Catalysed by 5-methyltetrahydropteroyltriglutamate--homocysteine methyltransferase: H924_05370, H924_08960.

[Histidine biosynthesis, PRPP => histidine (module M00026, complete in this genome)]
1) 5-Phospho-alpha-D-ribose 1-diphosphate => 1-(5-Phospho-D-ribosyl)-ATP. 1-(5-Phospho-D-ribosyl)-ATP + Diphosphate <=> ATP + 5-Phospho-alpha-D-ribose 1-diphosphate (R01071, EC 2.4.2.17). Catalysed by ATP phosphoribosyltransferase: hisG (H924_06910).
2) 1-(5-Phospho-D-ribosyl)-ATP => Phosphoribosyl-AMP. 1-(5-Phospho-D-ribosyl)-ATP + H2O <=> Phosphoribosyl-AMP + Diphosphate (R04035, EC 3.6.1.31). Catalysed by phosphoribosyl-ATP pyrophosphohydrolase: hisE (H924_06915).
3) Phosphoribosyl-AMP => 5-(5-Phospho-D-ribosylaminoformimino)-1-(5-phosphoribosyl)-imidazole-4-carboxamide. Phosphoribosyl-AMP + H2O <=> 5-(5-Phospho-D-ribosylaminoformimino)-1-(5-phosphoribosyl)-imidazole-4-carboxamide (R04037, EC 3.5.4.19). Catalysed by phosphoribosyl-AMP cyclohydrolase: hisI (H924_08800).
4) 5-(5-Phospho-D-ribosylaminoformimino)-1-(5-phosphoribosyl)-imidazole-4-carboxamide <=> N-(5'-Phospho-D-1'-ribulosylformimino)-5-amino-1-(5''-phospho-D-ribosyl)-4-imidazolecarboxamide (R04640, EC 5.3.1.16). Catalysed by phosphoribosyl isomerase A: H924_08815.
5) N-(5'-Phospho-D-1'-ribulosylformimino)-5-amino-1-(5''-phospho-D-ribosyl)-4-imidazolecarboxamide => D-erythro-1-(Imidazol-4-yl)glycerol 3-phosphate. N-(5'-Phospho-D-1'-ribulosylformimino)-5-amino-1-(5''-phospho-D-ribosyl)-4-imidazolecarboxamide + L-Glutamine <=> D-erythro-1-(Imidazol-4-yl)glycerol 3-phosphate + 1-(5'-Phosphoribosyl)-5-amino-4-imidazolecarboxamide + L-Glutamate (R04558, EC 4.3.2.10). Catalysed by imidazole glycerol-phosphate synthase subunit HisF: H924_08805; imidazole glycerol-phosphate synthase subunit HisH: hisH (H924_08820).
6) D-erythro-1-(Imidazol-4-yl)glycerol 3-phosphate => 3-(Imidazol-4-yl)-2-oxopropyl phosphate. D-erythro-1-(Imidazol-4-yl)glycerol 3-phosphate <=> 3-(Imidazol-4-yl)-2-oxopropyl phosphate + H2O (R03457, EC 4.2.1.19). Catalysed by imidazoleglycerol-phosphate dehydratase: hisB (H924_08835).
7) 3-(Imidazol-4-yl)-2-oxopropyl phosphate => L-Histidinol phosphate. L-Histidinol phosphate + 2-Oxoglutarate <=> 3-(Imidazol-4-yl)-2-oxopropyl phosphate + L-Glutamate (R03243, EC 2.6.1.9). Catalysed by histidinol-phosphate aminotransferase: H924_00955, H924_08840.
8) L-Histidinol phosphate => L-Histidinol. L-Histidinol phosphate + H2O <=> L-Histidinol + Orthophosphate (R03013, EC 3.1.3.15). Catalysed by histidinol-phosphatase: H924_03600.
9) L-Histidinol => L-Histidinal. L-Histidinol + NAD+ <=> L-Histidinal + NADH + H+ (R03012, EC 1.1.1.23). Catalysed by histidinol dehydrogenase: hisD (H924_08845).
10) L-Histidinal => L-Histidine. L-Histidinal + H2O + NAD+ <=> L-Histidine + NADH + H+ (R01163, EC 1.1.1.23). Catalysed by histidinol dehydrogenase: hisD.

[Shikimate pathway, phosphoenolpyruvate + erythrose-4P => chorismate (module M00022, complete in this genome)]
1) Phosphoenolpyruvate + D-Erythrose 4-phosphate => 2-Dehydro-3-deoxy-D-arabino-heptonate 7-phosphate. Phosphoenolpyruvate + D-Erythrose 4-phosphate + H2O <=> 2-Dehydro-3-deoxy-D-arabino-heptonate 7-phosphate + Orthophosphate (R01826, EC 2.5.1.54). Catalysed by 3-deoxy-7-phosphoheptulonate synthase: H924_04655, H924_09180.
2) 2-Dehydro-3-deoxy-D-arabino-heptonate 7-phosphate => 3-Dehydroquinate. 2-Dehydro-3-deoxy-D-arabino-heptonate 7-phosphate <=> 3-Dehydroquinate + Orthophosphate (R03083, EC 4.2.3.4). Catalysed by 3-dehydroquinate synthase: aroB (H924_07670).
3) 3-Dehydroquinate => 3-Dehydroshikimate. 3-Dehydroquinate <=> 3-Dehydroshikimate + H2O (R03084, EC 4.2.1.10). Catalysed by 3-dehydroquinate dehydratase II: H924_01840.
4) 3-Dehydroshikimate => Shikimate. Shikimate + NADP+ <=> 3-Dehydroshikimate + NADPH + H+ (R02413, EC 1.1.1.25). Catalysed by shikimate dehydrogenase: H924_05335.
5) Shikimate => Shikimate 3-phosphate. ATP + Shikimate <=> ADP + Shikimate 3-phosphate (R02412, EC 2.7.1.71). Catalysed by shikimate kinase: aroK (H924_07675).
6) Shikimate 3-phosphate => 5-O-(1-Carboxyvinyl)-3-phosphoshikimate. Phosphoenolpyruvate + Shikimate 3-phosphate <=> Orthophosphate + 5-O-(1-Carboxyvinyl)-3-phosphoshikimate (R03460, EC 2.5.1.19). Catalysed by 3-phosphoshikimate 1-carboxyvinyltransferase: H924_03460.
7) 5-O-(1-Carboxyvinyl)-3-phosphoshikimate => Chorismate. 5-O-(1-Carboxyvinyl)-3-phosphoshikimate <=> Chorismate + Orthophosphate (R01714, EC 4.2.3.5). Catalysed by chorismate synthase: H924_07680.

[Tryptophan biosynthesis, chorismate => tryptophan (module M00023, complete in this genome)]
1) Chorismate => Anthranilate. Chorismate + Ammonia <=> Anthranilate + Pyruvate + H2O (R00985, EC 4.1.3.27). Catalysed by anthranilate synthase component I: H924_12720; anthranilate synthase component II: H924_12725. Alternatively: Chorismate + L-Glutamine <=> Anthranilate + Pyruvate + L-Glutamate (R00986, EC 4.1.3.27). Catalysed by anthranilate synthase component I: H924_12720; anthranilate synthase component II: H924_12725.
2) Anthranilate => N-(5-Phospho-D-ribosyl)anthranilate. N-(5-Phospho-D-ribosyl)anthranilate + Diphosphate <=> Anthranilate + 5-Phospho-alpha-D-ribose 1-diphosphate (R01073, EC 2.4.2.18). Catalysed by anthranilate phosphoribosyltransferase: trpD (H924_12730).
3) N-(5-Phospho-D-ribosyl)anthranilate <=> 1-(2-Carboxyphenylamino)-1-deoxy-D-ribulose 5-phosphate (R03509, EC 5.3.1.24). Catalysed by indole-3-glycerol phosphate synthase / phosphoribosylanthranilate isomerase: H924_12735; phosphoribosyl isomerase A: H924_08815.
4) 1-(2-Carboxyphenylamino)-1-deoxy-D-ribulose 5-phosphate => Indoleglycerol phosphate. 1-(2-Carboxyphenylamino)-1-deoxy-D-ribulose 5-phosphate <=> Indoleglycerol phosphate + CO2 + H2O (R03508, EC 4.1.1.48). Catalysed by indole-3-glycerol phosphate synthase: H924_08790; indole-3-glycerol phosphate synthase / phosphoribosylanthranilate isomerase: H924_12735.
5) Indoleglycerol phosphate => L-Tryptophan. L-Serine + Indoleglycerol phosphate <=> L-Tryptophan + D-Glyceraldehyde 3-phosphate + H2O (R02722, EC 4.2.1.20). Catalysed by tryptophan synthase alpha chain: trpA (H924_12745); tryptophan synthase beta chain: H924_12740.

[Glycolysis, core module involving three-carbon compounds (module M00002, complete in this genome)]
1) Glycerone phosphate <=> D-Glyceraldehyde 3-phosphate. D-Glyceraldehyde 3-phosphate <=> Glycerone phosphate (R01015, EC 5.3.1.1). Catalysed by triosephosphate isomerase (TIM): tpiA (H924_07500).
2) D-Glyceraldehyde 3-phosphate <=> 3-Phospho-D-glyceroyl phosphate. D-Glyceraldehyde 3-phosphate + Orthophosphate + NAD+ <=> 3-Phospho-D-glyceroyl phosphate + NADH + H+ (R01061, EC 1.2.1.12). Catalysed by glyceraldehyde 3-phosphate dehydrogenase (phosphorylating): H924_04460, H924_07510.
3) 3-Phospho-D-glyceroyl phosphate <=> 3-Phospho-D-glycerate. ATP + 3-Phospho-D-glycerate <=> ADP + 3-Phospho-D-glyceroyl phosphate (R01512, EC 2.7.2.3). Catalysed by phosphoglycerate kinase: pgk (H924_07505).
4) 3-Phospho-D-glycerate <=> 2-Phospho-D-glycerate. 2-Phospho-D-glycerate <=> 3-Phospho-D-glycerate (R01518, EC 5.4.2.11). Catalysed by 2,3-bisphosphoglycerate-dependent phosphoglycerate mutase: gpmA (H924_01755).
5) 2-Phospho-D-glycerate <=> Phosphoenolpyruvate. 2-Phospho-D-glycerate <=> Phosphoenolpyruvate + H2O (R00658, EC 4.2.1.11). Catalysed by enolase 1/2/3: eno (H924_04580).
6) Phosphoenolpyruvate => Pyruvate. ATP + Pyruvate <=> ADP + Phosphoenolpyruvate (R00200, EC 2.7.1.40). Catalysed by pyruvate kinase: H924_08780, H924_12285.

[Ornithine biosynthesis, glutamate => ornithine (module M00028, complete in this genome)]
1) L-Glutamate => N-Acetyl-L-glutamate. Acetyl-CoA + L-Glutamate <=> CoA + N-Acetyl-L-glutamate (R00259, EC 2.3.1.1). Catalysed by glutamate N-acetyltransferase / amino-acid N-acetyltransferase: argJ (H924_06445); N-acetylglutamate synthase: H924_11575.
2) N-Acetyl-L-glutamate => N-Acetyl-L-glutamate 5-phosphate. ATP + N-Acetyl-L-glutamate <=> ADP + N-Acetyl-L-glutamate 5-phosphate (R02649, EC 2.7.2.8). Catalysed by acetylglutamate kinase: H924_06450.
3) N-Acetyl-L-glutamate 5-phosphate => N-Acetyl-L-glutamate 5-semialdehyde. N-Acetyl-L-glutamate 5-semialdehyde + Orthophosphate + NADP+ <=> N-Acetyl-L-glutamate 5-phosphate + NADPH + H+ (R03443, EC 1.2.1.38). Catalysed by N-acetyl-gamma-glutamyl-phosphate reductase: argC (H924_06440).
4) N-Acetyl-L-glutamate 5-semialdehyde => N-Acetylornithine. N-Acetylornithine + 2-Oxoglutarate <=> N-Acetyl-L-glutamate 5-semialdehyde + L-Glutamate (R02283, EC 2.6.1.11). Catalysed by acetylornithine/N-succinyldiaminopimelate aminotransferase: argD.
5) N-Acetylornithine => L-Ornithine. N-Acetylornithine + L-Glutamate <=> L-Ornithine + N-Acetyl-L-glutamate (R02282, EC 2.3.1.35). Catalysed by glutamate N-acetyltransferase / amino-acid N-acetyltransferase: argJ.

[Pentose phosphate pathway, non-oxidative phase, fructose-6P => ribose-5P (module M00007, complete in this genome)]
1) D-Fructose 6-phosphate + D-Glyceraldehyde 3-phosphate <=> D-Erythrose 4-phosphate + D-Xylulose 5-phosphate (R01067, EC 2.2.1.1). Catalysed by transketolase: H924_07450.
2) D-Erythrose 4-phosphate + D-Fructose 6-phosphate <=> Sedoheptulose 7-phosphate + D-Glyceraldehyde 3-phosphate. Sedoheptulose 7-phosphate + D-Glyceraldehyde 3-phosphate <=> D-Erythrose 4-phosphate + D-Fructose 6-phosphate (R08575, EC 2.2.1.2). Catalysed by transaldolase: H924_07455.
3) Sedoheptulose 7-phosphate + D-Glyceraldehyde 3-phosphate <=> D-Ribose 5-phosphate + D-Xylulose 5-phosphate (R01641, EC 2.2.1.1). Catalysed by transketolase: H924_07450.
4) D-Xylulose 5-phosphate <=> D-Ribulose 5-phosphate. D-Ribulose 5-phosphate <=> D-Xylulose 5-phosphate (R01529, EC 5.1.3.1). Catalysed by ribulose-phosphate 3-epimerase: H924_07560.
5) D-Ribulose 5-phosphate <=> D-Ribose 5-phosphate. D-Ribose 5-phosphate <=> D-Ribulose 5-phosphate (R01056, EC 5.3.1.6). Catalysed by ribose 5-phosphate isomerase B: H924_10180.

[Serine biosynthesis, glycerate-3P => serine (module M00020, complete in this genome)]
1) 3-Phospho-D-glycerate <=> 3-Phosphonooxypyruvate. 3-Phospho-D-glycerate + NAD+ <=> 3-Phosphonooxypyruvate + NADH + H+ (R01513, EC 1.1.1.95). Catalysed by D-3-phosphoglycerate dehydrogenase / 2-oxoglutarate reductase: H924_05925.
2) 3-Phosphonooxypyruvate <=> O-Phospho-L-serine. O-Phospho-L-serine + 2-Oxoglutarate <=> 3-Phosphonooxypyruvate + L-Glutamate (R04173, EC 2.6.1.52). Catalysed by phosphoserine aminotransferase: H924_03990.
3) O-Phospho-L-serine => L-Serine. O-Phospho-L-serine + H2O <=> L-Serine + Orthophosphate (R00582, EC 3.1.3.3). Catalysed by phosphoserine phosphatase: H924_10600.

[Proline biosynthesis, glutamate => proline (module M00015, complete in this genome)]
1) L-Glutamate => L-Glutamyl 5-phosphate. ATP + L-Glutamate <=> ADP + L-Glutamyl 5-phosphate (R00239, EC 2.7.2.11). Catalysed by glutamate 5-kinase: H924_09925.
2) L-Glutamyl 5-phosphate => L-Glutamate 5-semialdehyde. L-Glutamate 5-semialdehyde + Orthophosphate + NADP+ <=> L-Glutamyl 5-phosphate + NADPH + H+ (R03313, EC 1.2.1.41). Catalysed by glutamate-5-semialdehyde dehydrogenase: proA (H924_09915).
3) L-Glutamate 5-semialdehyde => (S)-1-Pyrroline-5-carboxylate. L-Glutamate 5-semialdehyde <=> (S)-1-Pyrroline-5-carboxylate + H2O (R03314). Non-enzymatic.
4) (S)-1-Pyrroline-5-carboxylate => L-Proline. L-Proline + NADP+ <=> (S)-1-Pyrroline-5-carboxylate + NADPH + H+ (R01251, EC 1.5.1.2). Catalysed by pyrroline-5-carboxylate reductase: H924_01795.

[Arginine biosynthesis, ornithine => arginine (module M00844, complete in this genome)]
1) Carbamoyl phosphate + L-Ornithine => L-Citrulline. Carbamoyl phosphate + L-Ornithine <=> Orthophosphate + L-Citrulline (R01398, EC 2.1.3.3). Catalysed by ornithine carbamoyltransferase: H924_06460.
2) L-Citrulline + L-Aspartate => N-(L-Arginino)succinate. ATP + L-Citrulline + L-Aspartate <=> AMP + Diphosphate + N-(L-Arginino)succinate (R01954, EC 6.3.4.5). Catalysed by argininosuccinate synthase: H924_06470.
3) N-(L-Arginino)succinate => L-Arginine + Fumarate. N-(L-Arginino)succinate <=> Fumarate + L-Arginine (R01086, EC 4.3.2.1). Catalysed by argininosuccinate lyase: H924_06475.

[Cysteine biosynthesis, serine => cysteine (module M00021, complete in this genome)]
1) L-Serine => O-Acetyl-L-serine. L-Serine + Acetyl-CoA <=> O-Acetyl-L-serine + CoA (R00586, EC 2.3.1.30). Catalysed by serine O-acetyltransferase: H924_10740.
2) O-Acetyl-L-serine + Hydrogen sulfide => L-Cysteine. O-Acetyl-L-serine + Hydrogen sulfide <=> L-Cysteine + Acetate (R00897, EC 2.5.1.47). Catalysed by cysteine synthase: H924_10735.

[Phenylalanine biosynthesis, chorismate => phenylpyruvate => phenylalanine (module M00024, partly present)]
1) Chorismate <=> Prephenate (R01715, EC 5.4.99.5). Catalysed by chorismate mutase: H924_04100.
2) Prephenate => Phenylpyruvate. Prephenate <=> Phenylpyruvate + H2O + CO2 (R01373, EC 4.2.1.51). Catalysed by prephenate dehydratase: H924_12210.
3) Phenylpyruvate => L-Phenylalanine. L-Phenylalanine + 2-Oxoglutarate <=> Phenylpyruvate + L-Glutamate (R00694, EC 2.6.1.9). Catalysed by histidinol-phosphate aminotransferase: H924_00955, H924_08840.

[Tyrosine biosynthesis, chorismate => HPP => tyrosine (module M00025, partly present)]
1) Chorismate => Prephenate. Reaction R01715 (H924_04100), as in step 1 of module M00024.
2) Prephenate => 3-(4-Hydroxyphenyl)pyruvate. Prephenate + NAD+ <=> 3-(4-Hydroxyphenyl)pyruvate + CO2 + NADH + H+ (R01728, EC 1.3.1.12). Catalysed by prephenate dehydrogenase: H924_00960.
3) 3-(4-Hydroxyphenyl)pyruvate => L-Tyrosine. L-Tyrosine + 2-Oxoglutarate <=> 3-(4-Hydroxyphenyl)pyruvate + L-Glutamate (R00734, EC 2.6.1.9). Catalysed by histidinol-phosphate aminotransferase: H924_00955, H924_08840.

[Isoleucine biosynthesis, pyruvate => 2-oxobutanoate (module M00535, partly present)]
1) Pyruvate => (R)-2-Methylmalate. Reaction R07399. No gene is listed for this step.
2) (R)-2-Methylmalate => 2-Methylmaleate. (R)-2-Methylmalate <=> 2-Methylmaleate + H2O (R03896, EC 4.2.1.35). Catalysed by 3-isopropylmalate/(R)-2-methylmalate dehydratase large subunit: H924_06090; 3-isopropylmalate/(R)-2-methylmalate dehydratase small subunit: leuD (H924_06095).
3) 2-Methylmaleate => D-erythro-3-Methylmalate. 2-Methylmaleate + H2O <=> D-erythro-3-Methylmalate (R03898, EC 4.2.1.35). Catalysed by 3-isopropylmalate/(R)-2-methylmalate dehydratase large subunit: H924_06090; 3-isopropylmalate/(R)-2-methylmalate dehydratase small subunit: leuD.
4) D-erythro-3-Methylmalate => 2-Oxobutanoate. 2-Oxobutanoate + CO2 + NADH + H+ <=> D-erythro-3-Methylmalate + NAD+ (R00994, EC 1.1.1.85). Catalysed by 3-isopropylmalate dehydrogenase: H924_05930.

[Formaldehyde assimilation, ribulose monophosphate pathway (module M00345, partly present)]
1) D-Ribulose 5-phosphate + Formaldehyde <=> D-arabino-Hex-3-ulose 6-phosphate. Reaction R05338. No gene is listed for this step.
2) D-arabino-Hex-3-ulose 6-phosphate <=> D-Fructose 6-phosphate. Reaction R05339. No gene is listed for this step.
3) D-Fructose 6-phosphate <=> D-Fructose 1,6-bisphosphate. ATP + D-Fructose 6-phosphate <=> ADP + D-Fructose 1,6-bisphosphate (R00756, EC 2.7.1.11). Catalysed by ATP-dependent phosphofructokinase / diphosphate-dependent phosphofructokinase: H924_05790.
4) D-Fructose 1,6-bisphosphate <=> D-Glyceraldehyde 3-phosphate. D-Fructose 1,6-bisphosphate <=> Glycerone phosphate + D-Glyceraldehyde 3-phosphate (R01068, EC 4.1.2.13). Catalysed by fructose-bisphosphate aldolase, class II: H924_11675.

[Citrate cycle, first carbon oxidation, oxaloacetate => 2-oxoglutarate (module M00010, partly present)]
1) Oxaloacetate + Acetyl-CoA => Citrate. Citrate + CoA <=> Acetyl-CoA + H2O + Oxaloacetate (R00351, EC 2.3.3.1, 2.3.3.5). Catalysed by citrate synthase: gltA (H924_03995); 2-methylcitrate synthase: H924_04910.
2) Citrate => Isocitrate. Reaction R01325 then R01900 or R01324. No gene is listed for this step.
3) Isocitrate => 2-Oxoglutarate. Isocitrate + NADP+ <=> Oxalosuccinate + NADPH + H+ (R01899, EC 1.1.1.42). Catalysed by isocitrate dehydrogenase: H924_03070. Then: Oxalosuccinate <=> 2-Oxoglutarate + CO2 (R00268, EC 1.1.1.42). Catalysed by isocitrate dehydrogenase: H924_03070. Alternatively: Isocitrate + NADP+ <=> 2-Oxoglutarate + CO2 + NADPH + H+ (R00267, EC 1.1.1.42). Catalysed by isocitrate dehydrogenase: H924_03070.

[Further reactions]
L-Threonine => 2-Oxobutanoate. L-Threonine <=> 2-Oxobutanoate + Ammonia (R00996, EC 4.3.1.19). Catalysed by threonine dehydratase: H924_08950.
L-Methionine => S-Adenosyl-L-methionine. Orthophosphate + Diphosphate + S-Adenosyl-L-methionine <=> ATP + L-Methionine + H2O (R00177, EC 2.5.1.6). Catalysed by S-adenosylmethionine synthetase: H924_07585.
O-Phospho-L-homoserine => L-Threonine. O-Phospho-L-homoserine + H2O <=> L-Threonine + Orthophosphate (R01466, EC 4.2.3.1). Catalysed by threonine synthase: H924_09360.
L-Arogenate => L-Phenylalanine. L-Arogenate <=> L-Phenylalanine + H2O + CO2 (R00691, EC 4.2.1.51). Catalysed by prephenate dehydratase: H924_12210.
D-Ribose 5-phosphate => 5-Phospho-alpha-D-ribose 1-diphosphate. ATP + D-Ribose 5-phosphate <=> AMP + 5-Phospho-alpha-D-ribose 1-diphosphate (R01049, EC 2.7.6.1). Catalysed by ribose-phosphate pyrophosphokinase: H924_04490.
Pyruvate => Oxaloacetate. ATP + Pyruvate + HCO3- <=> ADP + Orthophosphate + Oxaloacetate (R00344, EC 6.4.1.1). Catalysed by pyruvate carboxylase: H924_03195.
3-Methyl-2-oxobutanoic acid => alpha-Isopropylmalate. alpha-Isopropylmalate + CoA <=> Acetyl-CoA + 3-Methyl-2-oxobutanoic acid + H2O (R01213, EC 2.3.3.13). Catalysed by 2-isopropylmalate synthase: H924_01095.
alpha-Isopropylmalate => (2R,3S)-3-Isopropylmalate. (2R,3S)-3-Isopropylmalate <=> alpha-Isopropylmalate (R10170, EC 4.2.1.33). Catalysed by 3-isopropylmalate/(R)-2-methylmalate dehydratase large subunit: H924_06090; 3-isopropylmalate/(R)-2-methylmalate dehydratase small subunit: leuD.
(2R,3S)-3-Isopropylmalate => 4-Methyl-2-oxopentanoate. (2R,3S)-3-Isopropylmalate + NAD+ <=> 4-Methyl-2-oxopentanoate + CO2 + NADH + H+ (R10052, EC 1.1.1.85). Catalysed by 3-isopropylmalate dehydrogenase: H924_05930.
L-Aspartate => L-Asparagine. ATP + L-Aspartate + L-Glutamine + H2O <=> AMP + Diphosphate + L-Asparagine + L-Glutamate (R00578, EC 6.3.5.4). Catalysed by asparagine synthase (glutamine-hydrolysing): H924_09260.
L-Glutamate => L-Glutamine. ATP + L-Glutamate + Ammonia <=> ADP + Orthophosphate + L-Glutamine (R00253, EC 6.3.1.2). Catalysed by glutamine synthetase: H924_09330, H924_09390.
L-Glutamine => L-Glutamate. 2 L-Glutamate + NADP+ <=> L-Glutamine + 2-Oxoglutarate + NADPH + H+ (R00114, EC 1.4.1.13). Catalysed by glutamate synthase (NADPH) large chain: H924_00860; glutamate synthase (NADPH) small chain: gltD (H924_00865).
Glycine <=> L-Serine. 5,10-Methylenetetrahydrofolate + Glycine + H2O <=> Tetrahydrofolate + L-Serine (R00945, EC 2.1.2.1). Catalysed by glycine hydroxymethyltransferase: glyA (H924_04675).
L-Serine => Pyruvate. L-Serine <=> Pyruvate + Ammonia (R00220, EC 4.3.1.17, 4.3.1.19). Catalysed by L-serine dehydratase: H924_07795; threonine dehydratase: H924_08950.
2-Oxoglutarate <=> L-Glutamate. L-Alanine + 2-Oxoglutarate <=> Pyruvate + L-Glutamate (R00258, EC 2.6.1.2). Catalysed by alanine-synthesizing transaminase: H924_11945.
(S)-1-Pyrroline-5-carboxylate => L-Proline. L-Proline + NAD+ <=> (S)-1-Pyrroline-5-carboxylate + NADH + H+ (R01248, EC 1.5.1.2). Catalysed by pyrroline-5-carboxylate reductase: H924_01795.
O-Phospho-L-serine => L-Cysteine. O-Phospho-L-serine + Hydrogen sulfide <=> L-Cysteine + Orthophosphate (R07274, EC 2.5.1.47). Catalysed by cysteine synthase: H924_10735.
L-Histidinol => L-Histidine. L-Histidinol + 2 NAD+ + H2O <=> L-Histidine + 2 NADH + 2 H+ (R01158, EC 1.1.1.23). Catalysed by histidinol dehydrogenase: hisD.
L-Leucine <=> 4-Methyl-2-oxopentanoate. L-Leucine + 2-Oxoglutarate <=> 4-Methyl-2-oxopentanoate + L-Glutamate (R01090, EC 2.6.1.42). Catalysed by branched-chain amino acid aminotransferase: H924_09285.

[Modules complete in this genome]
Valine/isoleucine biosynthesis, pyruvate => valine / 2-oxobutanoate => isoleucine (M00019)
Serine biosynthesis, glycerate-3P => serine (M00020)
Cysteine biosynthesis, serine => cysteine (M00021)
Shikimate pathway, phosphoenolpyruvate + erythrose-4P => chorismate (M00022)
Tryptophan biosynthesis, chorismate => tryptophan (M00023)
Histidine biosynthesis, PRPP => histidine (M00026)
Ornithine biosynthesis, glutamate => ornithine (M00028)
Glycolysis, core module involving three-carbon compounds (M00002)
PRPP biosynthesis, ribose-5P => PRPP (M00005)
Pentose phosphate pathway, non-oxidative phase, fructose-6P => ribose-5P (M00007)
Proline biosynthesis, glutamate => proline (M00015)
Lysine biosynthesis, succinyl-DAP pathway, aspartate => lysine (M00016)
Methionine biosynthesis, aspartate => homoserine => methionine (M00017)
Threonine biosynthesis, aspartate => homoserine => threonine (M00018)
Isoleucine biosynthesis, threonine => 2-oxobutanoate => isoleucine (M00570)
Leucine biosynthesis, 2-oxoisovalerate => 2-oxoisocaproate (M00432)
Arginine biosynthesis, ornithine => arginine (M00844)
